heme b biosynthesis I (aerobic) in Brevundimonas naejangsanensis
Subsystem of Brevundimonas-naejangsanensis (paromita98/RECONSTRUCTION-OF-GENOME-SCALE-METABOLIC-MODEL), a genome-scale metabolic model of Brevundimonas naejangsanensis. It holds 7 reactions and 2 genes.

reaction | equation | compartment | EC | gene rule | PMID
rxn02288_c0: Uroporphyrinogen-III carboxy-lyase | 4 H+ + UroporphyrinogenIII → 4 CO2 + CoproporphyrinogenIII | cytosol | 4.1.1.37 | NZ_CP032707_1_1113466_1114473 | -
rxn02303_c0: Coproporphyrinogen:oxygen oxidoreductase(decarboxylating) | 2 H+ + O2 + CoproporphyrinogenIII → 2 H2O + 2 CO2 + ProtoporphyrinogenIX | cytosol | 1.3.3.3 | NZ_CP032707_1_127573_128424 | -
rxn02304_c0: Protoporphyrinogen-IX:oxygen oxidoreductase | 3 O2 + 2 ProtoporphyrinogenIX → 6 H2O + 2 Protoporphyrin | cytosol | 1.3.3.4 | - | -
rxn09179_c0: protoporphyrinogen oxidase (aerobic) | 1.5 O2 + ProtoporphyrinogenIX → 3 H2O + Protoporphyrin | cytosol | 1.3.3.4 | - | -
rxn09180_c0: protoporphyrinogen oxidase (anaerobic) | 3 Fumarate + ProtoporphyrinogenIX → 3 Succinate + Protoporphyrin | cytosol | 1.3.3.4 | - | -
rxn12220_c0: coproporphyrinogen oxidase | 2 H+ + 2 O2 + CoproporphyrinogenIII → 2 CO2 + 2 H2O2 + ProtoporphyrinogenIX | cytosol | 1.3.3.3 | NZ_CP032707_1_127573_128424 | -
rxn03384_c0: Uroporphyrinogen I carboxy-lyase | 4 H+ + UroporphyrinogenI → 4 CO2 + CoproporphyrinogenI | cytosol | 4.1.1.37 | NZ_CP032707_1_1113466_1114473 | -